reductive TCA cycle II in an organism or community that the file does not name
Subsystem of 180_genome (pavan-kumar-s/community_modelling), a genome-scale metabolic model of an organism or community that the file does not name. It holds 9 reactions and 7 genes.

- Citrate ⇌ Isocitrate in the cytosol. citrate hydroxymutase (EC 4.2.1.3, 4.2.1.4), encoded by NODE_1_1392746_1390590.
- Isocitrate ⇌ H2O + cis-Aconitate in the cytosol. isocitrate hydro-lyase (cis-aconitate-forming) (EC 4.2.1.3, 4.2.1.4), encoded by NODE_1_1392746_1390590.
- Citrate ⇌ H2O + cis-Aconitate in the cytosol. citrate hydro-lyase (cis-aconitate-forming) (EC 4.2.1.3, 4.2.1.4), encoded by NODE_1_1392746_1390590.
- D-threo-Isocitric acid ⇌ H2O + cis-Aconitate in the cytosol. isocitrate hydro-lyase (cis-aconitate-forming) (EC 4.2.1.3, 4.2.1.4), encoded by NODE_1_1392746_1390590.
- D-erythro-Isocitric acid ⇌ H2O + cis-Aconitate in the cytosol. isocitrate hydro-lyase (cis-aconitate-forming) (EC 4.2.1.3, 4.2.1.4), encoded by NODE_1_1392746_1390590.
- H+ + CO2 + Acetyl-CoA + 2 Reducedferredoxin ⇌ Pyruvate + CoA + 2 Oxidizedferredoxin in the cytosol. pyruvate ferredoxin oxidoreductase (EC 1.2.7.1), encoded by NODE_1_1650530_1649628 and (NODE_1_1080318_1076797 or NODE_1_1275669_1279175).
- ATP + 2-Oxoglutarate + H2CO3 → Phosphate + H+ + ADP + Oxalosuccinate in the cytosol. rxn11735 (EC 6.4.1.7), encoded by NODE_1_201085_202923 and (NODE_1_782897_781563 or NODE_1_199504_202917).
- Citrate ⇌ D-threo-Isocitric acid in the cytosol. citrate hydroxymutase (EC 4.2.1.3, 4.2.1.4), encoded by NODE_1_1392746_1390590.
- Citrate ⇌ D-erythro-Isocitric acid in the cytosol. citrate hydroxymutase (EC 4.2.1.3, 4.2.1.4), encoded by NODE_1_1392746_1390590.

Genes: NODE_1_1392746_1390590, NODE_1_1650530_1649628, NODE_1_1080318_1076797, NODE_1_1275669_1279175, NODE_1_201085_202923, NODE_1_782897_781563, NODE_1_199504_202917